Pathway: Viral life cycle - HIV-1 - Pseudomonas sp. JY-Q
KEGG pathway psjy03250
Organism: Pseudomonas sp. JY-Q (Prokaryotes > Bacteria > other Gammaproteobacteria > Pseudomonas)
The steps and any description are KEGG's general ones. This genome's genes are matched to them by orthology.
Class: Genetic Information Processing > Information processing in viruses

## Genes
* AA098_20500: peptidylprolyl isomerase [K03767; EC 5.2.1.8]
